One subsystem of AGORA2 Escherichia coli Envira 8 11, a genome-scale metabolic model of Escherichia coli Envira 8 11, version 2.01: 10 reactions and 6 genes.

1. N-Acetyl-D-galactosaminyl-(N-acetylneuraminyl)-D-galactosyl-D-glucosylceramide Hydrolase
   N-Acetyl-D-galactosaminyl-1,4-beta-N-acetylneuraminyl-2,3-alpha-D- galactosyl-1,4-beta-D-glucosylceramide + H2O <-> N-acetylneuraminate + GA2  (cytosol)
   Genes: WP_000871512.1

2. (N-Acetylneuraminyl)-D-galactosyl-D-glucosylceramide hydrolase
   beta-D-Galactosyl-1,4-beta-D-glucosylceramide + N-acetylneuraminate <-> alpha-N-acetylneuraminosyl-(2->3)-beta-D-galactosyl-(1->4)-beta-D-glucosylceramide(1-) + H2O  (cytosol)
   Genes: WP_000871512.1

3. beta-D-Galactosyl-1,4-beta-D-glucosylceramide galactohydrolase
   beta-D-Galactosyl-1,4-beta-D-glucosylceramide + H2O <-> D-Galactose + D-glucosyl-N-acylsphingosine  (cytosol)
   Genes: ECENVIRA811_RS04245

4. beta-D-Galactosyl-1,4-beta-D-glucosylceramide galactohydrolase
   beta-D-Galactosyl-1,4-beta-D-glucosylceramide + H2O <-> beta D-Galactose + D-glucosyl-N-acylsphingosine  (cytosol)
   Genes: ECENVIRA811_RS04245

5. Sialidase, Cytosol (Neu2)
   N-acetylneuraminosyl-D-galactosyl-N-acetyl-D-galactosaminyl-(N-acetylneuraminosyl)-D-galactosyl-D-glucosylceramide dianion + H2O -> N-acetylneuraminate + ganglioside GM1  (cytosol)
   Genes: WP_000871512.1

6. Serine C-Palmitoyltransferase, EC 2.3.1.50
   H+ + Palmitoyl-CoA (n-C16:0CoA) + L-serine -> (2S)-1-hydroxy-3-oxooctadecan-2-aminium + CO2 + CoA  (cytosol)
   Genes: WP_000184821.1

7. S-Adenosyl-L-Methionine:Methylethanolamine Phosphate N-Methyltransferase, EC 2.1.1.103
   N-methylethanolaminium phosphate(1-) + S-Adenosyl-L-methionine <-> Phosphodimethylethanolamine + S-Adenosyl-L-homocysteine + 2 H+  (cytosol)
   Genes: WP_001757810.1

8. S-Adenosyl-L-Methionine:Phosphodimethylethanolamine N-Methyltransferase, EC 2.1.1.103
   Phosphodimethylethanolamine + S-Adenosyl-L-methionine <-> S-Adenosyl-L-homocysteine + choline phosphate(1-)  (cytosol)
   Genes: WP_001757810.1

9. Sphingomyelin Phosphodiesterase, EC 3.1.4.12
   H2O + sphingomyelin betaine -> choline phosphate(1-) + N-acylsphingosine + H+  (cytosol)
   Genes: ECENVIRA811_RS26880

10. Sphingomyelin Synthase (Homo Sapiens)
   N-acylsphingosine + Phosphatidylcholine -> diglyceride + sphingomyelin betaine  (cytosol)
   Genes: WP_001757521.1

Subsystem: Sphingolipid metabolism